Lysine metabolism in Streptococcus pneumoniae 357
Subsystem of AGORA2 Streptococcus pneumoniae 357, a genome-scale metabolic model of Streptococcus pneumoniae 357, version 2.01. It holds 8 reactions and 6 genes.

1. 4-hydroxy-tetrahydrodipicolinate synthase (4HTHDS)
   L-Aspartate 4-semialdehyde + Pyruvate ⇌ 4-hydroxy-tetrahydrodipicolinate + H2O + H+  (cytosol)
   Genes: 1238422.3.1139.peg

2. 4-hydroxy-tetrahydrodipicolinate reductase (4HTHDR)
   4-hydroxy-tetrahydrodipicolinate + H+ + NADH ⇌ H2O + NAD+ + 2,3,4,5-Tetrahydrodipicolinate  (cytosol)
   Genes: 1238422.3.368.peg

3. L,L-diaminopimelate aminotransferase (irreversible) (26DAPLLATi)
   L-glutamate + H2O + H+ + 2,3,4,5-Tetrahydrodipicolinate → LL-2,6-Diaminoheptanedioate + 2-Oxoglutarate  (cytosol)
   Genes: 1238422.3.1359.peg

4. Acetyl-L,L-diaminopimelate aminotransferase (ACEDIPIT), EC 2.6.1.-
   2-Oxoglutarate + N6-Acetyl-LL-2,6-diaminoheptanedioate ⇌ N Acetyl L 2 amino 6 oxopimelate + L-glutamate  (cytosol)
   Genes: 1238422.3.1360.peg
   MetaNetX MNXR36038

5. 2,3,4,5-Tetrahydrodipicolinate conversion to L-2-Amino-6-oxopimelate (spontaneous) (L2A6OD2s)
   H2O + H+ + 2,3,4,5-Tetrahydrodipicolinate → L-2-Amino-6-oxopimelate  (cytosol)

6. N-acetyl-L,L-diaminopimelate deacetylase irreversible (DAPDAi)
   H2O + N6-Acetyl-LL-2,6-diaminoheptanedioate → LL-2,6-Diaminoheptanedioate + Acetate  (cytosol)
   Genes: C944_RS19575

7. diaminopimelate decarboxylase (DAPDC), EC 4.1.1.20
   meso-2,6-Diaminoheptanedioate + H+ → CO2 + L-lysine  (cytosol)
   MetaNetX MNXR1430

8. lysine decarboxylase (LYSDC), EC 4.1.1.18
   H+ + L-lysine → 1,5-Diaminopentane + CO2  (cytosol)
   Genes: C944_RS23895
   MetaNetX MNXR3346